One subsystem of Thiomicrospira_denitrificans_ATCC_33889_SEED_model (yw595/SEED), a genome-scale metabolic model of Sulfurimonas denitrificans DSM 1251: 4 reactions and 4 genes.

1. ATP:L-aspartate 4-phosphotransferase, EC 2.7.2.4
   ATP + L-Aspartate + H+ <-> ADP + 4-Phospho-L-aspartate  (cytosol)
   Genes: peg.1178

2. L-Aspartate-4-semialdehyde:NADP+ oxidoreductase (phosphorylating), EC 1.2.1.11
   NADPH + 4-Phospho-L-aspartate -> NADP + Phosphate + L-Aspartate4-semialdehyde  (cytosol)
   Genes: peg.1997

3. L-Homoserine:NAD+ oxidoreductase, EC 1.1.1.3
   NAD + L-Homoserine <-> NADH + H+ + L-Aspartate4-semialdehyde  (cytosol)
   Genes: peg.319

4. O-Phospho-L-homoserine phospho-lyase (adding water), EC 4.2.99.2
   H2O + O-Phospho-L-homoserine -> Phosphate + H+ + L-Threonine  (cytosol)
   Genes: peg.1028

Genes: peg.1178, peg.1997, peg.319, peg.1028

Subsystem: Threonine and Homoserine Biosynthesis